One subsystem of 59310.0 (lanl/friendlyNets), a genome-scale metabolic model of Streptococcus macedonicus: 56 reactions and 41 genes.
The model file names no subsystems; reactions are grouped by the subsystem or pathway that their identifiers have in BiGG, VMH, KEGG or MetaCyc, so a group may be only a fragment of its pathway.

1. XTP pyrophosphohydrolase, EC 3.6.1.-, 3.6.1.19, 3.6.1.66
   XTP + H2O → XMP + PPi + 2 H+  (cytosol)
   Genes: PY824_RS09080

2. Xanthosine-5'-phosphate:L-glutamine amido-ligase (AMP-forming), EC 6.3.5.2
   H2O + ATP + L-Glutamine + XMP → PPi + AMP + L-Glutamate + 3 H+ + GMP  (cytosol)
   Genes: WP_252566855.1 or WP_252566855.1

3. inosine-5'-phosphate:NADP+ oxidoreductase (aminating), EC 1.6.6.8, 1.7.1.7
   GMP + NADPH + 2 H+ → NADP + NH3 + IMP  (cytosol)
   Genes: WP_265644026.1

4. IMP:L-aspartate ligase (GDP-forming), EC 6.3.4.4
   GTP + L-Aspartate + IMP → Phosphate + GDP + 2 H+ + Adenylosuccinate  (cytosol)
   Genes: PY824_RS10830

5. N6-(1,2-dicarboxyethyl)AMP AMP-lyase (fumarate-forming), EC 4.3.2.2
   Adenylosuccinate ⇌ AMP + Fumarate  (cytosol)
   Genes: purB or purB

6. 1-(5'-Phosphoribosyl)-5-amino-4-(N-succinocarboxamide)-imidazole AMP-lyase, EC 4.3.2.2
   SAICAR ⇌ H+ + Fumarate + AICAR  (cytosol)
   Genes: purB

7. 1-(5'-Phosphoribosyl)-5-amino-4-imidazolecarboxamide:pyrophosphate phosphoribosyltransferase, EC 2.4.2.7
   AICAR + PPi + H+ ⇌ 5-Amino-4-imidazolecarboxyamide + PRPP  (cytosol)
   Genes: PY824_RS04305

8. IMP:diphosphate phospho-D-ribosyltransferase, EC 2.4.2.8
   PRPP + HYXN → IMP + PPi + H+  (cytosol)
   Genes: hpt

9. IMP 1,2-hydrolase (decyclizing), EC 2.1.2.3, 3.5.4.10
   H2O + IMP ⇌ FAICAR  (cytosol)
   Genes: purH

10. 10-Formyltetrahydrofolate:5'-phosphoribosyl-5-amino-4-imidazolecarboxamide formyltransferase, EC 2.1.2.3
   10-Formyltetrahydrofolate + AICAR ⇌ Tetrahydrofolate + FAICAR  (cytosol)
   Genes: purH

11. 10-Formyltetrahydrofolate:5'-phosphoribosylglycinamide formyltransferase, EC 2.1.2.2
   10-Formyltetrahydrofolate + GAR ⇌ H+ + Tetrahydrofolate + N-Formyl-GAR  (cytosol)
   Genes: purN

12. 5'-Phosphoribosylformylglycinamide:L-glutamine amido-ligase (ADP-forming), EC 6.3.5.3
   H2O + ATP + L-Glutamine + N-Formyl-GAR → ADP + Phosphate + L-Glutamate + H+ + 5'-Phosphoribosylformylglycinamidine  (cytosol)
   Genes: WP_014293720.1 and WP_014293720.1

13. 2-(Formamido)-N1-(5-phosphoribosyl)acetamidine cyclo-ligase (ADP-forming), EC 6.3.3.1
   5'-Phosphoribosylformylglycinamidine + ATP → AIR + ADP + Phosphate + H+  (cytosol)
   Genes: WP_265644169.1

14. 5-amino-1-(5-phospho-D-ribosyl)imidazole:carbon-dioxide ligase (ADP-forming), EC 6.3.4.18
   ATP + H2CO3 + AIR → ADP + Phosphate + H+ + 5-phosphoribosyl-5-carboxyaminoimidazole  (cytosol)
   Genes: WP_265643909.1

15. 5-carboxyamino-1-(5-phospho-D-ribosyl)imidazole carboxymutase, EC 5.4.99.18
   5-phosphoribosyl-5-carboxyaminoimidazole ⇌ 5'-Phosphoribosyl-4-carboxy-5-aminoimidazole  (cytosol)
   Genes: WP_061458775.1

16. 1-(5-Phosphoribosyl)-5-amino-4-carboxyimidazole:L-aspartate ligase (ADP-forming), EC 6.3.2.6
   5'-Phosphoribosyl-4-carboxy-5-aminoimidazole + ATP + L-Aspartate → SAICAR + ADP + Phosphate + H+  (cytosol)
   Genes: WP_014293719.1

17. IMP:NAD+ oxidoreductase, EC 1.1.1.205
   H2O + NAD + IMP ⇌ NADH + H+ + XMP  (cytosol)
   Genes: guaB

18. AMP:diphosphate phospho-D-ribosyltransferase, EC 2.4.2.7, 2.4.2.8
   PRPP + Adenine → PPi + AMP + H+  (cytosol)
   Genes: PY824_RS04305

19. 5-phosphoribosylamine:diphosphate phospho-alpha-D-ribosyltransferase (glutamate-amidating), EC 2.4.2.14
   H2O + L-Glutamine + PRPP → 5-Phosphoribosylamine + PPi + L-Glutamate + H+  (cytosol)
   Genes: WP_014293721.1

20. 5-Phospho-D-ribosylamine:glycine ligase (ADP-forming), EC 6.3.4.13
   ATP + Glycine + 5-Phosphoribosylamine → ADP + Phosphate + H+ + GAR  (cytosol)
   Genes: purD

21. GMP:diphosphate 5-phospho-alpha-D-ribosyltransferase, EC 2.4.2.22, 2.4.2.7, 2.4.2.8
   PRPP + Guanine → PPi + H+ + GMP  (cytosol)
   Genes: hpt

22. ATP:GMP phosphotransferase, EC 2.7.4.8
   ATP + H+ + GMP ⇌ ADP + GDP  (cytosol)
   Genes: gmk

23. XMP:pyrophosphate phosphoribosyltransferase, EC 2.4.2.22, 2.4.2.8
   PRPP + XAN → PPi + H+ + XMP  (cytosol)
   Genes: WP_265644025.1

24. guanosine-3',5'-bis(diphosphate) 3'-diphosphohydrolase, EC 3.1.7.2
   Guanosine 3',5'-bis(diphosphate) + H2O → GDP + PPi  (cytosol)
   Genes: WP_014293848.1 or PY824_RS04355

25. ATP:AMP phosphotransferase, EC 2.7.4.3
   ATP + AMP + H+ ⇌ 2 ADP  (cytosol)
   Genes: PY824_RS00530

26. 2'-Deoxyguanosine 5'-triphosphate:oxydized-thioredoxin 2'-oxidoreductase, EC 1.17.4.2
   GTP + trdrd → H2O + dGTP + trdox  (cytosol)
   Genes: WP_014295446.1

27. dGTP:pyruvate 2-O-phosphotransferase, EC 2.7.1.40
   dGTP + Pyruvate ⇌ dGDP + Phosphoenolpyruvate + H+  (cytosol)
   Genes: WP_265644205.1

28. dATP:pyruvate 2-O-phosphotransferase, EC 2.7.1.40
   Pyruvate + dATP ⇌ Phosphoenolpyruvate + H+ + dADP  (cytosol)
   Genes: WP_265644205.1

29. ATP:dAMP phosphotransferase, EC 2.7.4.11, 2.7.4.3
   ATP + H+ + dAMP ⇌ ADP + dADP  (cytosol)
   Genes: PY824_RS00530

30. ATP:dADP phosphotransferase, EC 2.7.4.6
   ATP + dADP ⇌ ADP + dATP  (cytosol)
   Genes: WP_265643885.1

31. ATP:(d)GMP phosphotransferase, EC 2.7.4.12, 2.7.4.8
   ATP + H+ + dGMP ⇌ ADP + dGDP  (cytosol)
   Genes: gmk

32. ATP:dGDP phosphotransferase, EC 2.7.4.6
   ATP + dGDP ⇌ ADP + dGTP  (cytosol)
   Genes: WP_265643885.1

33. ATP:deoxyguanosine 5'-phosphotransferase, EC 2.7.1.113
   Deoxyguanosine + ATP → dGMP + ADP + H+  (cytosol)
   Genes: PY824_RS02770 and PY824_RS02770

34. ATP:GDP phosphotransferase, EC 2.7.4.6
   ATP + GDP ⇌ ADP + GTP  (cytosol)
   Genes: WP_265643885.1

35. guanosine:phosphate alpha-D-ribosyltransferase, EC 2.4.2.1, 2.4.2.15
   Guanosine + Phosphate ⇌ Guanine + Ribose 1-phosphate  (cytosol)
   Genes: PY824_RS04755 or WP_039670695.1

36. Deoxyguanosine:orthophosphate ribosyltransferase, EC 2.4.2.1, 2.4.2.4
   Phosphate + Deoxyguanosine ⇌ Guanine + deoxyribose-1-phosphate  (cytosol)
   Genes: PY824_RS04755 or WP_039670695.1

37. Deoxyadenosine:orthophosphate ribosyltransferase, EC 2.4.2.1
   Phosphate + Deoxyadenosine ⇌ Adenine + deoxyribose-1-phosphate  (cytosol)
   Genes: PY824_RS04755 or WP_039670695.1

38. Adenosine:phosphate alpha-D-ribosyltransferase, EC 2.4.2.1
   Adenosine + Phosphate ⇌ Adenine + Ribose 1-phosphate  (cytosol)
   Genes: PY824_RS04755 or WP_039670695.1

39. inosine:phosphate alpha-D-ribosyltransferase, EC 2.4.2.1, 2.4.2.15
   Inosine + Phosphate ⇌ Ribose 1-phosphate + HYXN  (cytosol)
   Genes: PY824_RS04755 or WP_039670695.1

40. Deoxyinosine:orthophosphate ribosyltransferase, EC 2.4.2.1, 2.4.2.4
   Deoxyinosine + Phosphate ⇌ HYXN + deoxyribose-1-phosphate  (cytosol)
   Genes: PY824_RS04755 or WP_039670695.1

41. Xanthosine:orthophosphate ribosyltransferase, EC 2.4.2.-, 2.4.2.1
   Xanthosine + Phosphate ⇌ XAN + Ribose 1-phosphate  (cytosol)
   Genes: PY824_RS04755 or WP_039670695.1

42. ATP:IDP phosphotransferase, EC 2.7.4.6
   ATP + IDP ⇌ ADP + ITP  (cytosol)
   Genes: WP_265643885.1

43. Inosine 5'-triphosphate pyrophosphohydrolase, EC 3.6.1.-, 3.6.1.19, 3.6.1.8
   ITP + H2O → PPi + 2 H+ + IMP  (cytosol)
   Genes: PY824_RS09080

44. ADPribose ribophosphohydrolase, EC 3.6.1.-, 3.6.1.13, 3.6.1.21
   ADPribose + H2O → AMP + 2 H+ + ribose-5-phosphate  (cytosol)
   Genes: WP_265644154.1

45. ATP:deoxyadenosine 5'-phosphotransferase, EC 2.7.1.76
   Deoxyadenosine + ATP → dAMP + ADP + H+  (cytosol)
   Genes: PY824_RS02770 and PY824_RS02770

46. 2'-Deoxyadenosine 5'-diphosphate:oxidized-thioredoxin 2'-oxidoreductase, EC 1.17.4.1
   ADP + trdrd → H2O + dADP + trdox  (cytosol)
   Genes: (PY824_RS02730 or WP_265643803.1 or nrdF) and WP_265644050.1 and (WP_265643802.1 or nrdE)

47. GTP:pyruvate 2-O-phosphotransferase, EC 2.7.1.40
   Pyruvate + GTP → GDP + Phosphoenolpyruvate + H+  (cytosol)
   Genes: WP_265644205.1

48. ATP:GTP 3'-diphosphotransferase, EC 2.7.6.5
   ATP + GTP → Guanosine 5'-triphosphate,3'-diphosphate + AMP + 2 H+  (cytosol)
   Genes: WP_014293848.1 or PY824_RS06465 or yjbM

49. ATP diphosphate-lyase (cyclizing; 3',5'-cyclic-AMP-forming), EC 4.6.1.1
   ATP → cAMP + PPi + H+  (cytosol)
   Genes: PY824_RS05200

50. GTP phosphohydrolase (vesicle-releasing), EC 3.6.1.15, 3.6.1.5, 3.6.5.1
   H2O + GTP → Phosphate + GDP + H+  (cytosol)
   Genes: rsgA

51. 2'-Deoxyguanosine 5'-diphosphate:oxidized-thioredoxin 2'-oxidoreductase, EC 1.17.4.1
   GDP + trdrd → H2O + dGDP + trdox  (cytosol)
   Genes: ((PY824_RS02730 or WP_265643803.1 or nrdF) and WP_265644050.1 and (WP_265643802.1 or nrdE)) or trxA

52. 2'-Deoxyinosine-5'-triphosphate pyrophosphohydrolase, EC 3.6.1.-, 3.6.1.19
   dITP + H2O → dIMP + PPi + 2 H+  (cytosol)
   Genes: PY824_RS09080

53. Deoxyadenosine aminohydrolase, EC 3.5.4.4
   H2O + H+ + Deoxyadenosine → NH3 + Deoxyinosine  (cytosol)
   Genes: add

54. Adenosine aminohydrolase, EC 3.5.4.4
   H2O + H+ + Adenosine → NH3 + Inosine  (cytosol)
   Genes: add

55. 2'-Deoxyadenosine 5'-triphosphate:oxydized-thioredoxin 2'-oxidoreductase, EC 1.17.4.2
   ATP + trdrd → H2O + dATP + trdox  (cytosol)
   Genes: WP_014295446.1

56. rxn04457
   5-Hydroxy-2-oxo-4-ureido-2,5-dihydro-1H-imidazole-5-carboxylate → (R)-Allantoin + CO2  (cytosol)

Subsystem: Purine metabolism